Pathway: Biosynthesis of cofactors - Geosporobacter ferrireducens
KEGG pathway gfe01240
Organism: Geosporobacter ferrireducens (Prokaryotes > Bacteria > Clostridia > Geosporobacter)
Genes are placed on KEGG's reference pathway by orthology. The organism may not use every step.
Class: Pathway map

[Cobalamin biosynthesis, anaerobic, uroporphyrinogen III => sirohydrochlorin => cobyrinate a,c-diamide (module M00924, complete in this genome)]
1) Uroporphyrinogen III => Precorrin 2. 2 S-Adenosyl-L-methionine + Uroporphyrinogen III <=> 2 S-Adenosyl-L-homocysteine + Precorrin 2 (R03194, EC 2.1.1.107). Catalysed by uroporphyrinogen III methyltransferase / synthase: Gferi_24290.
2) Precorrin 2 => Sirohydrochlorin. Precorrin 2 + NAD+ <=> Sirohydrochlorin + NADH + H+ (R03947, EC 1.3.1.76). Catalysed by precorrin-2 dehydrogenase: Gferi_24280.
3) Sirohydrochlorin => Cobalt-sirohydrochlorin. Sirohydrochlorin + Cobalt ion <=> Cobalt-sirohydrochlorin + 2 H+ (R05807, EC 4.99.1.3). Catalysed by sirohydrochlorin cobaltochelatase: Gferi_24225.
4) Cobalt-sirohydrochlorin => Cobalt-factor III. Cobalt-sirohydrochlorin + S-Adenosyl-L-methionine <=> Cobalt-factor III + S-Adenosyl-L-homocysteine (R05808, EC 2.1.1.151). Catalysed by precorrin-2/cobalt-factor-2 C20-methyltransferase: Gferi_24250.
5) Cobalt-factor III => Cobalt-precorrin 4. S-Adenosyl-L-methionine + Cobalt-factor III + Reduced acceptor <=> S-Adenosyl-L-homocysteine + Cobalt-precorrin 4 + Acceptor (R11580, EC 2.1.1.272). Catalysed by precorrin-3B C17-methyltransferase / cobalt-factor III methyltransferase: Gferi_24270.
6) Cobalt-precorrin 4 => Cobalt-precorrin 5A. Cobalt-precorrin 4 + S-Adenosyl-L-methionine <=> Cobalt-precorrin 5A + S-Adenosyl-L-homocysteine (R05810, EC 2.1.1.271). Catalysed by precorrin-4/cobalt-precorrin-4 C11-methyltransferase: Gferi_24255.
7) Cobalt-precorrin 5A => Cobalt-precorrin 5B. Cobalt-precorrin 5A + H2O <=> Cobalt-precorrin 5B + Acetaldehyde (R07772, EC 3.7.1.12). Catalysed by cobalt-precorrin 5A hydrolase: Gferi_24260.
8) Cobalt-precorrin 5B => Cobalt-precorrin 6. Cobalt-precorrin 5B + S-Adenosyl-L-methionine <=> Cobalt-precorrin 6 + S-Adenosyl-L-homocysteine (R07773, EC 2.1.1.195). Catalysed by cobalt-precorrin-5B (C1)-methyltransferase: Gferi_24235.
9) Cobalt-precorrin 6 => Cobalt-dihydro-precorrin 6. Cobalt-precorrin 6 + NADH + H+ <=> Cobalt-dihydro-precorrin 6 + NAD+ (R05812, EC 1.3.1.106). Catalysed by precorrin-6A/cobalt-precorrin-6A reductase: Gferi_24275.
10) Cobalt-dihydro-precorrin 6 => Cobalt-precorrin 7. Cobalt-dihydro-precorrin 6 + S-Adenosyl-L-methionine <=> Cobalt-precorrin 7 + S-Adenosyl-L-homocysteine + CO2 (R07774, EC 2.1.1.196). Catalysed by cobalt-precorrin-6B (C15)-methyltransferase: Gferi_24245.
11) Cobalt-precorrin 7 => Cobalt-precorrin 8. Cobalt-precorrin 7 + S-Adenosyl-L-methionine <=> Cobalt-precorrin 8 + S-Adenosyl-L-homocysteine (R07775, EC 2.1.1.289). Catalysed by cobalt-precorrin-7 (C5)-methyltransferase: Gferi_24240.
12) Cobalt-precorrin 8 <=> Cobyrinate (R05814, EC 5.4.99.60). Catalysed by precorrin-8X/cobalt-precorrin-8 methylmutase: Gferi_24230.
13) Cobyrinate => Cob(II)yrinate a,c diamide. Cobyrinate + 2 L-Glutamine + 2 ATP + 2 H2O <=> Cob(II)yrinate a,c diamide + 2 L-Glutamate + 2 ADP + 2 Orthophosphate (R05815, EC 6.3.5.11). Catalysed by cobyrinic acid a,c-diamide synthase: Gferi_24200.

[Cobalamin biosynthesis, cobyrinate a,c-diamide => cobalamin (module M00122, complete in this genome)]
1) Cob(II)yrinate a,c diamide => Adenosyl cobyrinate a,c diamide. 2 ATP + 2 Cob(II)yrinate a,c diamide + [Reduced NADPH---hemoprotein reductase] <=> 2 Triphosphate + 2 Adenosyl cobyrinate a,c diamide + [Oxidized NADPH---hemoprotein reductase] (R12184, EC 2.5.1.17). Catalysed by cob(I)alamin adenosyltransferase: Gferi_02090; cob(I)alamin adenosyltransferase: Gferi_16450, Gferi_24185.
2) Adenosyl cobyrinate a,c diamide => Adenosyl cobyrinate hexaamide. Adenosyl cobyrinate a,c diamide + 4 L-Glutamine + 4 ATP + 4 H2O <=> Adenosyl cobyrinate hexaamide + 4 L-Glutamate + 4 Orthophosphate + 4 ADP (R05225, EC 6.3.5.10). Catalysed by adenosylcobyric acid synthase: Gferi_24205.
3) Adenosyl cobyrinate hexaamide => Adenosyl cobinamide. ATP + Adenosyl cobyrinate hexaamide + (R)-1-Aminopropan-2-ol <=> ADP + Orthophosphate + Adenosyl cobinamide (R07302, EC 6.3.1.10). Catalysed by adenosylcobinamide-phosphate synthase: Gferi_24210.
4) Adenosyl cobinamide => Adenosyl cobinamide phosphate. Adenosyl cobinamide + ATP <=> Adenosyl cobinamide phosphate + ADP (R05221, EC 2.7.1.156). Catalysed by adenosylcobinamide kinase / adenosylcobinamide-phosphate guanylyltransferase: Gferi_24180. Alternatively: Adenosyl cobinamide + GTP <=> Adenosyl cobinamide phosphate + GDP (R06558, EC 2.7.1.156). Catalysed by adenosylcobinamide kinase / adenosylcobinamide-phosphate guanylyltransferase: Gferi_24180.
- Alternative to steps 3-4: Adenosyl cobyrinate hexaamide => Adenosyl cobinamide phosphate. Adenosyl cobyrinate hexaamide + D-1-Aminopropan-2-ol O-phosphate + ATP <=> Adenosyl cobinamide phosphate + ADP + Orthophosphate (R06529, EC 6.3.1.10). Catalysed by adenosylcobinamide-phosphate synthase: Gferi_24210.
5) Adenosyl cobinamide phosphate => Adenosine-GDP-cobinamide. Adenosyl cobinamide phosphate + GTP <=> Adenosine-GDP-cobinamide + Diphosphate (R05222, EC 2.7.7.62). Catalysed by adenosylcobinamide kinase / adenosylcobinamide-phosphate guanylyltransferase: Gferi_24180.
6) New starting compound: Dimethylbenzimidazole => N1-(5-Phospho-alpha-D-ribosyl)-5,6-dimethylbenzimidazole. Nicotinate D-ribonucleotide + Dimethylbenzimidazole <=> Nicotinate + N1-(5-Phospho-alpha-D-ribosyl)-5,6-dimethylbenzimidazole + H+ (R04148, EC 2.4.2.21). Catalysed by nicotinate-nucleotide--dimethylbenzimidazole phosphoribosyltransferase: Gferi_10485, Gferi_15255.
7) N1-(5-Phospho-alpha-D-ribosyl)-5,6-dimethylbenzimidazole => alpha-Ribazole. N1-(5-Phospho-alpha-D-ribosyl)-5,6-dimethylbenzimidazole + H2O <=> alpha-Ribazole + Orthophosphate (R04594, EC 3.1.3.73). Catalysed by alpha-ribazole phosphatase: Gferi_19210, Gferi_24195.
8) Adenosine-GDP-cobinamide + alpha-Ribazole => Cobamide coenzyme. Cobamide coenzyme + GMP <=> Adenosine-GDP-cobinamide + alpha-Ribazole (R05223, EC 2.7.8.26). Catalysed by adenosylcobinamide-GDP ribazoletransferase: Gferi_24190.

[De novo pyrimidine biosynthesis, glutamine (+ PRPP) => UMP (module M00051, complete in this genome)]
1) L-Glutamine => Carbamoyl phosphate. 2 ATP + L-Glutamine + HCO3- + H2O <=> 2 ADP + Orthophosphate + L-Glutamate + Carbamoyl phosphate (R00575, EC 6.3.5.5). Catalysed by carbamoyl-phosphate synthase large subunit: Gferi_12800; carbamoyl-phosphate synthase small subunit: Gferi_12805.
2) Carbamoyl phosphate => N-Carbamoyl-L-aspartate. Carbamoyl phosphate + L-Aspartate <=> Orthophosphate + N-Carbamoyl-L-aspartate (R01397, EC 2.1.3.2). Catalysed by aspartate carbamoyltransferase catalytic subunit: Gferi_18460; aspartate carbamoyltransferase regulatory subunit: Gferi_18455.
3) N-Carbamoyl-L-aspartate => (S)-Dihydroorotate. (S)-Dihydroorotate + H2O <=> N-Carbamoyl-L-aspartate (R01993, EC 3.5.2.3). Catalysed by dihydroorotase: Gferi_09685, Gferi_09870.
4) (S)-Dihydroorotate => Orotate. (S)-Dihydroorotate + NAD+ <=> Orotate + H+ + NADH (R01869, EC 1.3.1.14). Catalysed by dihydroorotate dehydrogenase electron transfer subunit: Gferi_09865, Gferi_18470; dihydroorotate dehydrogenase (NAD+) catalytic subunit: Gferi_09860, Gferi_18475.
5) Orotate + 5-Phospho-alpha-D-ribose 1-diphosphate => Orotidine 5'-phosphate. Orotidine 5'-phosphate + Diphosphate <=> Orotate + 5-Phospho-alpha-D-ribose 1-diphosphate (R01870, EC 2.4.2.10). Catalysed by orotate phosphoribosyltransferase: Gferi_16210.
6) Orotidine 5'-phosphate => UMP. Orotidine 5'-phosphate <=> UMP + CO2 (R00965, EC 4.1.1.23). Catalysed by orotidine-5'-phosphate decarboxylase: Gferi_18465.

[Pyrimidine ribonucleotide biosynthesis, UMP => UDP/UTP,CDP/CTP (module M00052, complete in this genome)]
1) UMP <=> UDP. ATP + UMP <=> ADP + UDP (R00158, EC 2.7.4.22). Catalysed by uridylate kinase: Gferi_00790.
2) UDP <=> UTP. ATP + UDP <=> ADP + UTP (R00156, EC 2.7.4.6). Catalysed by nucleoside-diphosphate kinase: Gferi_18520.
3) UTP => CTP. ATP + UTP + Ammonia <=> ADP + Orthophosphate + CTP (R00571, EC 6.3.4.2). Catalysed by CTP synthase: Gferi_11470. Alternatively: ATP + UTP + L-Glutamine + H2O <=> ADP + Orthophosphate + CTP + L-Glutamate (R00573, EC 6.3.4.2). Catalysed by CTP synthase: Gferi_11470.
4) CTP <=> CDP. ATP + CDP <=> ADP + CTP (R00570, EC 2.7.4.6). Catalysed by nucleoside-diphosphate kinase: Gferi_18520.

[Coenzyme A biosynthesis, pantothenate => CoA (module M00120, complete in this genome)]
1) Pantothenate => D-4'-Phosphopantothenate. ATP + Pantothenate <=> ADP + D-4'-Phosphopantothenate (R03018, EC 2.7.1.33). Catalysed by type III pantothenate kinase: Gferi_16920.
2) D-4'-Phosphopantothenate => (R)-4'-Phosphopantothenoyl-L-cysteine. CTP + D-4'-Phosphopantothenate + L-Cysteine <=> CMP + Diphosphate + (R)-4'-Phosphopantothenoyl-L-cysteine (R04231, EC 6.3.2.5). Catalysed by phosphopantothenoylcysteine decarboxylase / phosphopantothenate---cysteine ligase: Gferi_01720.
3) (R)-4'-Phosphopantothenoyl-L-cysteine => Pantetheine 4'-phosphate. (R)-4'-Phosphopantothenoyl-L-cysteine <=> Pantetheine 4'-phosphate + CO2 (R03269, EC 4.1.1.36). Catalysed by phosphopantothenoylcysteine decarboxylase / phosphopantothenate---cysteine ligase: Gferi_01720.
4) Pantetheine 4'-phosphate => Dephospho-CoA. ATP + Pantetheine 4'-phosphate <=> Diphosphate + Dephospho-CoA (R03035, EC 2.7.7.3). Catalysed by pantetheine-phosphate adenylyltransferase: Gferi_01630.
5) Dephospho-CoA => CoA. ATP + Dephospho-CoA <=> ADP + CoA (R00130, EC 2.7.1.24). Catalysed by dephospho-CoA kinase: Gferi_26125.

[Adenine ribonucleotide biosynthesis, IMP => ADP,ATP (module M00049, complete in this genome)]
1) IMP => N6-(1,2-Dicarboxyethyl)-AMP. GTP + IMP + L-Aspartate <=> GDP + Orthophosphate + N6-(1,2-Dicarboxyethyl)-AMP (R01135, EC 6.3.4.4). Catalysed by adenylosuccinate synthase: Gferi_13720.
2) N6-(1,2-Dicarboxyethyl)-AMP => AMP. N6-(1,2-Dicarboxyethyl)-AMP <=> Fumarate + AMP (R01083, EC 4.3.2.2). Catalysed by adenylosuccinate lyase: Gferi_00600.
3) AMP => ADP. ATP + AMP <=> 2 ADP (R00127, EC 2.7.4.3). Catalysed by adenylate kinase: Gferi_17495.
4) ADP => ATP. ATP + NDP <=> ADP + Nucleoside triphosphate (R00331, EC 2.7.4.6). Catalysed by nucleoside-diphosphate kinase: Gferi_18520.

[C1-unit interconversion, prokaryotes (module M00140, complete in this genome)]
1) Tetrahydrofolate => 5,10-Methylenetetrahydrofolate. 5,10-Methylenetetrahydrofolate + Glycine + H2O <=> Tetrahydrofolate + L-Serine (R00945, EC 2.1.2.1). Catalysed by glycine hydroxymethyltransferase: Gferi_09965, Gferi_26720.
2) 5,10-Methylenetetrahydrofolate <=> 5,10-Methenyltetrahydrofolate. 5,10-Methylenetetrahydrofolate + NADP+ <=> 5,10-Methenyltetrahydrofolate + NADPH (R01220, EC 1.5.1.5). Catalysed by methylenetetrahydrofolate dehydrogenase (NADP+) / methenyltetrahydrofolate cyclohydrolase: Gferi_06355.
3) 5,10-Methenyltetrahydrofolate <=> 10-Formyltetrahydrofolate. 5,10-Methenyltetrahydrofolate + H2O <=> 10-Formyltetrahydrofolate + H+ (R01655, EC 3.5.4.9). Catalysed by methylenetetrahydrofolate dehydrogenase (NADP+) / methenyltetrahydrofolate cyclohydrolase: Gferi_06355; methenyltetrahydrofolate cyclohydrolase: Gferi_06360, Gferi_10435.
4) 10-Formyltetrahydrofolate => Tetrahydrofolate. Tetrahydrofolate + Formate + ATP <=> ADP + Orthophosphate + 10-Formyltetrahydrofolate (R00943, EC 6.3.4.3). Catalysed by formate--tetrahydrofolate ligase: Gferi_06365.

[Lipoic acid biosynthesis, plants and bacteria, octanoyl-ACP => dihydrolipoyl-E2/H (module M00881, complete in this genome)]
1) Octanoyl-[acp] => [Lipoyl-carrier protein E2]-N6-octanoyl-L-lysine. Octanoyl-[acp] + Lipoyl-carrier protein E2 <=> [Lipoyl-carrier protein E2]-N6-octanoyl-L-lysine + Acyl-carrier protein (R12427, EC 2.3.1.181). Catalysed by lipoyl(octanoyl) transferase: Gferi_25265, Gferi_27145.
2) [Lipoyl-carrier protein E2]-N6-octanoyl-L-lysine => Enzyme N6-(dihydrolipoyl)lysine. [Lipoyl-carrier protein E2]-N6-octanoyl-L-lysine + [Fe-S] cluster scaffold protein carrying a [4Fe-4S]2+ cluster + 2 S-Adenosyl-L-methionine + 2 Reduced [2Fe-2S] ferredoxin + 8 H+ <=> Enzyme N6-(dihydrolipoyl)lysine + [Fe-S] cluster scaffold protein + 2 Hydrogen sulfide + 4 Fe2+ + 2 L-Methionine + 2 5'-Deoxyadenosine + 2 Oxidized [2Fe-2S] ferredoxin (R12423, EC 2.8.1.8). Catalysed by lipoyl synthase: Gferi_25270.
3) From the substrate of step 1: Octanoyl-[acp] => [Glycine cleavage system H]-N6-octanoyl-L-lysine. Octanoyl-[acp] + Glycine cleavage system H <=> [Glycine cleavage system H]-N6-octanoyl-L-lysine + Acyl-carrier protein (R12428, EC 2.3.1.181). Catalysed by lipoyl(octanoyl) transferase: Gferi_25265, Gferi_27145.
4) [Glycine cleavage system H]-N6-octanoyl-L-lysine => Dihydrolipoylprotein. [Glycine cleavage system H]-N6-octanoyl-L-lysine + [Fe-S] cluster scaffold protein carrying a [4Fe-4S]2+ cluster + 2 S-Adenosyl-L-methionine + 2 Reduced [2Fe-2S] ferredoxin + 8 H+ <=> Dihydrolipoylprotein + [Fe-S] cluster scaffold protein + 2 Hydrogen sulfide + 4 Fe2+ + 2 L-Methionine + 2 5'-Deoxyadenosine + 2 Oxidized [2Fe-2S] ferredoxin (R12424, EC 2.8.1.8). Catalysed by lipoyl synthase: Gferi_25270.

[Heme biosynthesis, archaea, siroheme => heme (module M00847, complete in this genome)]
1) Siroheme => 12,18-Didecarboxysiroheme. Siroheme <=> 12,18-Didecarboxysiroheme + 2 CO2 (R12000, EC 4.1.1.111). Catalysed by siroheme decarboxylase: Gferi_06070.
2) 12,18-Didecarboxysiroheme <=> Fe-coproporphyrin III (R12001). Catalysed by Fe-coproporphyrin III synthase: Gferi_06080.
3) Fe-coproporphyrin III => Heme. Fe-coproporphyrin III + 2 S-Adenosyl-L-methionine <=> Heme + 2 CO2 + 2 5'-Deoxyadenosine + 2 L-Methionine (R12002, EC 1.3.98.6). Catalysed by AdoMet-dependent heme synthase: Gferi_06075.

[Riboflavin biosynthesis, plants and bacteria, GTP => riboflavin/FMN/FAD (module M00125, partly present)]
1) GTP => 2,5-Diamino-6-(5-phospho-D-ribosylamino)pyrimidin-4(3H)-one. GTP + 4 H2O <=> Formate + 2,5-Diamino-6-(5-phospho-D-ribosylamino)pyrimidin-4(3H)-one + 2 Orthophosphate (R00425, EC 3.5.4.25). Catalysed by 3,4-dihydroxy 2-butanone 4-phosphate synthase / GTP cyclohydrolase II: Gferi_20200.
2) 2,5-Diamino-6-(5-phospho-D-ribosylamino)pyrimidin-4(3H)-one => 5-Amino-6-(5'-phosphoribosylamino)uracil. 2,5-Diamino-6-(5-phospho-D-ribosylamino)pyrimidin-4(3H)-one + H2O <=> 5-Amino-6-(5'-phosphoribosylamino)uracil + Ammonia (R03459, EC 3.5.4.26). Catalysed by diaminohydroxyphosphoribosylaminopyrimidine deaminase / 5-amino-6-(5-phosphoribosylamino)uracil reductase: Gferi_20210.
3) 5-Amino-6-(5'-phosphoribosylamino)uracil => 5-Amino-6-(5'-phospho-D-ribitylamino)uracil. 5-Amino-6-(5'-phospho-D-ribitylamino)uracil + NADP+ <=> 5-Amino-6-(5'-phosphoribosylamino)uracil + NADPH + H+ (R03458, EC 1.1.1.193). Catalysed by diaminohydroxyphosphoribosylaminopyrimidine deaminase / 5-amino-6-(5-phosphoribosylamino)uracil reductase: Gferi_20210.
4) 5-Amino-6-(5'-phospho-D-ribitylamino)uracil => 5-Amino-6-(1-D-ribitylamino)uracil. Reaction R07280. No gene is listed for this step.
5) New starting compound: D-Ribulose 5-phosphate => L-3,4-Dihydroxybutan-2-one 4-phosphate. D-Ribulose 5-phosphate <=> L-3,4-Dihydroxybutan-2-one 4-phosphate + Formate (R07281, EC 4.1.99.12). Catalysed by 3,4-dihydroxy 2-butanone 4-phosphate synthase / GTP cyclohydrolase II: Gferi_20200.
6) 5-Amino-6-(1-D-ribitylamino)uracil + L-3,4-Dihydroxybutan-2-one 4-phosphate => 6,7-Dimethyl-8-(D-ribityl)lumazine. 5-Amino-6-(1-D-ribitylamino)uracil + L-3,4-Dihydroxybutan-2-one 4-phosphate <=> 6,7-Dimethyl-8-(D-ribityl)lumazine + 2 H2O + Orthophosphate (R04457, EC 2.5.1.78). Catalysed by 6,7-dimethyl-8-ribityllumazine synthase: Gferi_20195.
7) 6,7-Dimethyl-8-(D-ribityl)lumazine => Riboflavin. 2 6,7-Dimethyl-8-(D-ribityl)lumazine <=> Riboflavin + 5-Amino-6-(1-D-ribitylamino)uracil (R00066, EC 2.5.1.9). Catalysed by riboflavin synthase: Gferi_20205.
8) Riboflavin => FMN. ATP + Riboflavin <=> ADP + FMN (R00549, EC 2.7.1.26). Catalysed by riboflavin kinase / FMN adenylyltransferase: Gferi_00700.
9) FMN => FAD. ATP + FMN <=> Diphosphate + FAD (R00161, EC 2.7.7.2). Catalysed by riboflavin kinase / FMN adenylyltransferase: Gferi_00700.

[Heme biosynthesis, plants and bacteria, glutamate => heme (module M00121, partly present)]
1) L-Glutamate => L-Glutamyl-tRNA(Glu). tRNA(Glu) + L-Glutamate + ATP <=> L-Glutamyl-tRNA(Glu) + Diphosphate + AMP (R05578, EC 6.1.1.24). Catalysed by nondiscriminating glutamyl-tRNA synthetase: Gferi_17250.
2) L-Glutamyl-tRNA(Glu) => (S)-4-Amino-5-oxopentanoate. L-Glutamyl-tRNA(Glu) + NADPH + H+ <=> (S)-4-Amino-5-oxopentanoate + tRNA(Glu) + NADP+ (R04109, EC 1.2.1.70). Catalysed by glutamyl-tRNA reductase: Gferi_24265.
3) (S)-4-Amino-5-oxopentanoate => 5-Aminolevulinate. 5-Aminolevulinate <=> (S)-4-Amino-5-oxopentanoate (R02272, EC 5.4.3.8). Catalysed by glutamate-1-semialdehyde 2,1-aminomutase: Gferi_10090, Gferi_24300.
4) 5-Aminolevulinate => Porphobilinogen. 2 5-Aminolevulinate <=> Porphobilinogen + 2 H2O (R00036, EC 4.2.1.24). Catalysed by porphobilinogen synthase: Gferi_24295.
5) Porphobilinogen => Hydroxymethylbilane. 4 Porphobilinogen + H2O <=> Hydroxymethylbilane + 4 Ammonia (R00084, EC 2.5.1.61). Catalysed by hydroxymethylbilane synthase: Gferi_24285.
6) Hydroxymethylbilane => Uroporphyrinogen III. Hydroxymethylbilane <=> Uroporphyrinogen III + H2O (R03165, EC 4.2.1.75). Catalysed by uroporphyrinogen III methyltransferase / synthase: Gferi_24290.
7) Uroporphyrinogen III => Coproporphyrinogen III. Uroporphyrinogen III <=> Coproporphyrinogen III + 4 CO2 (R03197, EC 4.1.1.37). Catalysed by uroporphyrinogen decarboxylase: Gferi_17915.
8) Coproporphyrinogen III => Protoporphyrinogen IX. Reaction R03220 or R06895. No gene is listed for this step.
9) Protoporphyrinogen IX => Protoporphyrin. Protoporphyrinogen IX + 3 Quinone <=> Protoporphyrin + 3 Hydroquinone (R09489, EC 1.3.5.3). Catalysed by menaquinone-dependent protoporphyrinogen oxidase: Gferi_14780.
10) Protoporphyrin => Heme. Reaction R00310. No gene is listed for this step.

[Pimeloyl-ACP biosynthesis, BioC-BioH pathway, malonyl-ACP => pimeloyl-ACP (module M00572, partly present)]
1) Malonyl-[acyl-carrier protein] => Malonyl-[acp] methyl ester. Reaction R09543. No gene is listed for this step.
2) Malonyl-[acp] methyl ester => 3-Ketoglutaryl-[acp] methyl ester. Malonyl-[acp] methyl ester + Malonyl-[acyl-carrier protein] <=> 3-Ketoglutaryl-[acp] methyl ester + CO2 + Acyl-carrier protein (R10115, EC 2.3.1.179). Catalysed by 3-oxoacyl-[acyl-carrier-protein] synthase II: Gferi_01555, Gferi_10155, Gferi_27130.
3) 3-Ketoglutaryl-[acp] methyl ester => 3-Hydroxyglutaryl-[acp] methyl ester. 3-Ketoglutaryl-[acp] methyl ester + NADPH + H+ <=> 3-Hydroxyglutaryl-[acp] methyl ester + NADP+ (R10116, EC 1.1.1.100). Catalysed by 3-oxoacyl-[acyl-carrier protein] reductase: Gferi_01565, Gferi_09785, Gferi_11710, Gferi_27135.
4) 3-Hydroxyglutaryl-[acp] methyl ester => Enoylglutaryl-[acp] methyl ester. 3-Hydroxyglutaryl-[acp] methyl ester <=> Enoylglutaryl-[acp] methyl ester + H2O (R10117, EC 4.2.1.59). Catalysed by 3-hydroxyacyl-[acyl-carrier-protein] dehydratase: Gferi_10935.
5) Enoylglutaryl-[acp] methyl ester => Glutaryl-[acp] methyl ester. Enoylglutaryl-[acp] methyl ester + NADPH + H+ <=> Glutaryl-[acp] methyl ester + NADP+ (R10118, EC 1.3.1.10). Catalysed by enoyl-[acyl-carrier protein] reductase I: Gferi_05695.
6) Glutaryl-[acp] methyl ester => 3-Ketopimeloyl-[acp] methyl ester. Glutaryl-[acp] methyl ester + Malonyl-[acyl-carrier protein] <=> 3-Ketopimeloyl-[acp] methyl ester + CO2 + Acyl-carrier protein (R10119, EC 2.3.1.179). Catalysed by 3-oxoacyl-[acyl-carrier-protein] synthase II: Gferi_01555, Gferi_10155, Gferi_27130.
7) 3-Ketopimeloyl-[acp] methyl ester => 3-Hydroxypimeloyl-[acp] methyl ester. 3-Ketopimeloyl-[acp] methyl ester + NADPH + H+ <=> 3-Hydroxypimeloyl-[acp] methyl ester + NADP+ (R10120, EC 1.1.1.100). Catalysed by 3-oxoacyl-[acyl-carrier protein] reductase: Gferi_01565, Gferi_09785, Gferi_11710, Gferi_27135.
8) 3-Hydroxypimeloyl-[acp] methyl ester => Enoylpimeloyl-[acp] methyl ester. 3-Hydroxypimeloyl-[acp] methyl ester <=> Enoylpimeloyl-[acp] methyl ester + H2O (R10121, EC 4.2.1.59). Catalysed by 3-hydroxyacyl-[acyl-carrier-protein] dehydratase: Gferi_10935.
9) Enoylpimeloyl-[acp] methyl ester => Pimeloyl-[acyl-carrier protein] methyl ester. Enoylpimeloyl-[acp] methyl ester + NADPH + H+ <=> Pimeloyl-[acyl-carrier protein] methyl ester + NADP+ (R10122, EC 1.3.1.10). Catalysed by enoyl-[acyl-carrier protein] reductase I: Gferi_05695.
10) Pimeloyl-[acyl-carrier protein] methyl ester => Pimeloyl-[acyl-carrier protein]. Reaction R09725. No gene is listed for this step.

[Cobalamin biosynthesis, aerobic, uroporphyrinogen III => precorrin 2 => cobyrinate a,c-diamide (module M00925, partly present)]
1) Uroporphyrinogen III => Precorrin 2. Reaction R03194 (Gferi_24290), as in step 1 of module M00924.
2) Precorrin 2 => Precorrin 3A. S-Adenosyl-L-methionine + Precorrin 2 <=> S-Adenosyl-L-homocysteine + Precorrin 3A + H+ (R03948, EC 2.1.1.130). Catalysed by precorrin-2/cobalt-factor-2 C20-methyltransferase: Gferi_24250.
3) Precorrin 3A => Precorrin 3B. Reaction R05217. No gene is listed for this step.
4) Precorrin 3B => Precorrin 4. S-Adenosyl-L-methionine + Precorrin 3B <=> S-Adenosyl-L-homocysteine + Precorrin 4 (R05180, EC 2.1.1.131). Catalysed by precorrin-3B C17-methyltransferase / cobalt-factor III methyltransferase: Gferi_24270.
5) Precorrin 4 => Precorrin 5. S-Adenosyl-L-methionine + Precorrin 4 <=> S-Adenosyl-L-homocysteine + Precorrin 5 (R05181, EC 2.1.1.133). Catalysed by precorrin-4/cobalt-precorrin-4 C11-methyltransferase: Gferi_24255.
6) Precorrin 5 => Precorrin 6X. Reaction R05219. No gene is listed for this step.
7) Precorrin 6X => Precorrin 6Y. Precorrin 6Y + NADP+ <=> Precorrin 6X + NADPH + H+ (R05150, EC 1.3.1.54). Catalysed by precorrin-6A/cobalt-precorrin-6A reductase: Gferi_24275.
8) Precorrin 6Y => Precorrin 8X. Reaction R05149. No gene is listed for this step.
9) Precorrin 8X <=> Hydrogenobyrinate (R05177, EC 5.4.99.61). Catalysed by precorrin-8X/cobalt-precorrin-8 methylmutase: Gferi_24230.
10) Hydrogenobyrinate => Hydrogenobyrinate a,c diamide. Hydrogenobyrinate + 2 L-Glutamine + 2 ATP + 2 H2O <=> Hydrogenobyrinate a,c diamide + 2 Orthophosphate + 2 L-Glutamate + 2 ADP (R05224, EC 6.3.5.9). Catalysed by cobyrinic acid a,c-diamide synthase: Gferi_24200.
11) Hydrogenobyrinate a,c diamide => Cob(II)yrinate a,c diamide. Reaction R05227. No gene is listed for this step.

[Thiamine biosynthesis, prokaryotes, AIR (+ DXP/tyrosine) => TMP/TPP (module M00127, partly present)]
1) Sulfur-carrier protein => Adenylyl-[sulfur-carrier protein]. Reaction R07459. No gene is listed for this step.
2) Adenylyl-[sulfur-carrier protein] => Thiocarboxy-[sulfur-carrier protein]. [Enzyme]-S-sulfanylcysteine + Adenylyl-[sulfur-carrier protein] + Reduced acceptor <=> AMP + Thiocarboxy-[sulfur-carrier protein] + [Enzyme]-cysteine + Acceptor (R07461, EC 2.8.1.4). Catalysed by tRNA uracil 4-sulfurtransferase: Gferi_03085.
3) New starting compound: L-Tyrosine => Iminoglycine. L-Tyrosine + S-Adenosyl-L-methionine + Reduced acceptor <=> Iminoglycine + 4-Cresol + 5'-Deoxyadenosine + L-Methionine + Acceptor (R10246, EC 4.1.99.19). Catalysed by 2-iminoacetate synthase: Gferi_20715.
4) 1-Deoxy-D-xylulose 5-phosphate + Iminoglycine + Thiocarboxy-[sulfur-carrier protein] => 2-[(2R,5Z)-2-Carboxy-4-methylthiazol-5(2H)-ylidene]ethyl phosphate. Reaction R10247. No gene is listed for this step.
5) 2-[(2R,5Z)-2-Carboxy-4-methylthiazol-5(2H)-ylidene]ethyl phosphate => 2-(2-Carboxy-4-methylthiazol-5-yl)ethyl phosphate. Reaction R09977. No gene is listed for this step.
6) New starting compound: Aminoimidazole ribotide => 4-Amino-2-methyl-5-(phosphooxymethyl)pyrimidine. Aminoimidazole ribotide + S-Adenosyl-L-methionine <=> 4-Amino-2-methyl-5-(phosphooxymethyl)pyrimidine + 5'-Deoxyadenosine + L-Methionine + Formate + CO (R03472, EC 4.1.99.17). Catalysed by phosphomethylpyrimidine synthase: Gferi_25175.
7) 4-Amino-2-methyl-5-(phosphooxymethyl)pyrimidine => 4-Amino-5-hydroxymethyl-2-methylpyrimidine diphosphate. ATP + 4-Amino-2-methyl-5-(phosphooxymethyl)pyrimidine <=> ADP + 4-Amino-5-hydroxymethyl-2-methylpyrimidine diphosphate (R04509, EC 2.7.4.7). Catalysed by hydroxymethylpyrimidine/phosphomethylpyrimidine kinase: Gferi_10050.
8) 4-Amino-5-hydroxymethyl-2-methylpyrimidine diphosphate + 2-(2-Carboxy-4-methylthiazol-5-yl)ethyl phosphate => Thiamin monophosphate. 4-Amino-5-hydroxymethyl-2-methylpyrimidine diphosphate + 2-(2-Carboxy-4-methylthiazol-5-yl)ethyl phosphate <=> Thiamin monophosphate + Diphosphate + CO2 (R10712, EC 2.5.1.3). Catalysed by thiamine-phosphate pyrophosphorylase: Gferi_10040.
9) Thiamin monophosphate => Thiamin diphosphate. Reaction R00617. No gene is listed for this step.

[NAD biosynthesis, aspartate => quinolinate => NAD (module M00115, partly present)]
1) L-Aspartate => Iminoaspartate. Reaction R00481 or R07410 or R07407. No gene is listed for this step.
2) Iminoaspartate => Quinolinate. Quinolinate + 2 H2O + Orthophosphate <=> Iminoaspartate + Glycerone phosphate (R04292, EC 2.5.1.72). Catalysed by quinolinate synthase: Gferi_12960.
3) Quinolinate => Nicotinate D-ribonucleotide. Nicotinate D-ribonucleotide + Diphosphate + CO2 <=> Quinolinate + 5-Phospho-alpha-D-ribose 1-diphosphate (R03348, EC 2.4.2.19). Catalysed by nicotinate-nucleotide pyrophosphorylase (carboxylating): Gferi_17955.
4) Nicotinate D-ribonucleotide => Deamino-NAD+. ATP + Nicotinate D-ribonucleotide <=> Diphosphate + Deamino-NAD+ (R03005, EC 2.7.7.18). Catalysed by nicotinate-nucleotide adenylyltransferase: Gferi_17995, Gferi_26380.
5) Deamino-NAD+ => NAD+. ATP + Deamino-NAD+ + Ammonia <=> AMP + Diphosphate + NAD+ (R00189, EC 6.3.1.5). Catalysed by NAD+ synthase: Gferi_02695.

[Pantothenate biosynthesis, valine/L-aspartate => pantothenate (module M00119, partly present)]
1) L-Valine <=> 3-Methyl-2-oxobutanoic acid. L-Valine + 2-Oxoglutarate <=> 3-Methyl-2-oxobutanoic acid + L-Glutamate (R01214, EC 2.6.1.42). Catalysed by branched-chain amino acid aminotransferase: Gferi_07335, Gferi_20615, Gferi_25405.
2) 3-Methyl-2-oxobutanoic acid => 2-Dehydropantoate. 5,10-Methylenetetrahydrofolate + 3-Methyl-2-oxobutanoic acid + H2O <=> Tetrahydrofolate + 2-Dehydropantoate (R01226, EC 2.1.2.11). Catalysed by 3-methyl-2-oxobutanoate hydroxymethyltransferase: Gferi_03350.
3) 2-Dehydropantoate => (R)-Pantoate. (R)-Pantoate + NADP+ <=> 2-Dehydropantoate + NADPH + H+ (R02472, EC 1.1.1.169). Catalysed by 2-dehydropantoate 2-reductase: Gferi_15250, Gferi_25550.
4) New starting compound: L-Aspartate => beta-Alanine. Reaction R00489. No gene is listed for this step.
5) (R)-Pantoate + beta-Alanine => Pantothenate. Reaction R02473. No gene is listed for this step.

[Biotin biosynthesis, pimeloyl-ACP/CoA => biotin (module M00123, partly present)]
1) Pimeloyl-[acyl-carrier protein] => 8-Amino-7-oxononanoate. Reaction R10124. No gene is listed for this step.
2) New starting compound: Pimeloyl-CoA => 8-Amino-7-oxononanoate. Reaction R03210. No gene is listed for this step.
3) 8-Amino-7-oxononanoate => 7,8-Diaminononanoate. S-Adenosyl-L-methionine + 8-Amino-7-oxononanoate <=> S-Adenosyl-4-methylthio-2-oxobutanoate + 7,8-Diaminononanoate (R03231, EC 2.6.1.62). Catalysed by adenosylmethionine---8-amino-7-oxononanoate aminotransferase: Gferi_16120.
4) 7,8-Diaminononanoate => Dethiobiotin. ATP + 7,8-Diaminononanoate + CO2 <=> ADP + Orthophosphate + Dethiobiotin (R03182, EC 6.3.3.3). Catalysed by dethiobiotin synthetase: Gferi_16115.
5) Dethiobiotin => Biotin. Dethiobiotin + Sulfur donor + 2 S-Adenosyl-L-methionine + 2 e- + 2 H+ <=> Biotin + 2 L-Methionine + 2 5'-Deoxyadenosine (R01078, EC 2.8.1.6). Catalysed by biotin synthase: Gferi_16110, Gferi_20720.

[Further reactions]
- (1R,6R)-6-Hydroxy-2-succinylcyclohexa-2,4-diene-1-carboxylate => 2-Succinylbenzoate. 2-Succinylbenzoate + H2O <=> (1R,6R)-6-Hydroxy-2-succinylcyclohexa-2,4-diene-1-carboxylate (R04031, EC 4.2.1.113). Catalysed by o-succinylbenzoate synthase: Gferi_22525, Gferi_22530.
- 1,4-Dihydroxy-2-naphthoate + all-trans-Polyprenyl diphosphate => Demethylmenaquinol. all-trans-Polyprenyl diphosphate + 1,4-Dihydroxy-2-naphthoate <=> Demethylmenaquinol + Diphosphate + CO2 (R10757, EC 2.5.1.74). Catalysed by 1,4-dihydroxy-2-naphthoate polyprenyltransferase: Gferi_15070.
- 4-Hydroxybenzoate + all-trans-Polyprenyl diphosphate => 4-Hydroxy-3-polyprenylbenzoate. all-trans-Polyprenyl diphosphate + 4-Hydroxybenzoate <=> 4-Hydroxy-3-polyprenylbenzoate + Diphosphate (R05000, EC 2.5.1.39). Catalysed by 4-hydroxybenzoate polyprenyltransferase: Gferi_08560.
- 4-Hydroxy-3-polyprenylbenzoate => 2-Polyprenylphenol. 2-Polyprenylphenol + CO2 <=> 4-Hydroxy-3-polyprenylbenzoate (R04985, EC 4.1.1.98). Catalysed by 4-hydroxy-3-polyprenylbenzoate decarboxylase: Gferi_14615; flavin prenyltransferase: Gferi_08565, Gferi_22375.
- L-Formylkynurenine => L-Kynurenine. L-Formylkynurenine + H2O <=> Formate + L-Kynurenine (R01959, EC 3.5.1.9). Catalysed by arylformamidase: Gferi_15345.
- D-Fructose 6-phosphate => D-Mannose 6-phosphate. D-Mannose 6-phosphate <=> D-Fructose 6-phosphate (R00772, EC 5.3.1.8). Catalysed by mannose-6-phosphate isomerase: Gferi_12750.
- 7,8-Dihydroneopterin => 6-(Hydroxymethyl)-7,8-dihydropterin. 7,8-Dihydroneopterin <=> Glycolaldehyde + 6-(Hydroxymethyl)-7,8-dihydropterin (R03504, EC 4.1.2.25). Catalysed by 7,8-dihydroneopterin aldolase/epimerase/oxygenase: Gferi_25420.
- 6-(Hydroxymethyl)-7,8-dihydropterin => Dihydropteroate. 6-(Hydroxymethyl)-7,8-dihydropterin + 4-Aminobenzoate <=> Dihydropteroate + H2O (R03066, EC 2.5.1.15). Catalysed by dihydropteroate synthase: Gferi_25415.
- 6-Hydroxymethyl-7,8-dihydropterin diphosphate => Dihydropteroate. 6-Hydroxymethyl-7,8-dihydropterin diphosphate + 4-Aminobenzoate <=> Diphosphate + Dihydropteroate (R03067, EC 2.5.1.15). Catalysed by dihydropteroate synthase: Gferi_25415.
- Dihydropteroate => Dihydrofolate. ATP + Dihydropteroate + L-Glutamate <=> ADP + Orthophosphate + Dihydrofolate (R02237, EC 6.3.2.12, 6.3.2.17). Catalysed by dihydrofolate synthase / folylpolyglutamate synthase: Gferi_04335.
- D-Glucose 1-phosphate => UDP-glucose. UTP + D-Glucose 1-phosphate <=> Diphosphate + UDP-glucose (R00289, EC 2.7.7.9). Catalysed by UTP--glucose-1-phosphate uridylyltransferase: Gferi_02660, Gferi_11290, Gferi_19550, Gferi_27015.
- UDP-glucose => UDP-glucuronate. UDP-glucose + H2O + 2 NAD+ <=> UDP-glucuronate + 2 NADH + 2 H+ (R00286, EC 1.1.1.22). Catalysed by UDPglucose 6-dehydrogenase: Gferi_02665, Gferi_11305, Gferi_19545.
- Thiamin monophosphate => Thiamine. Thiamin monophosphate + H2O <=> Thiamine + Orthophosphate (R02135, EC 3.1.3.1). Catalysed by alkaline phosphatase: Gferi_13075, Gferi_17345.
- Thiamine => Thiamin diphosphate. ATP + Thiamine <=> AMP + Thiamin diphosphate (R00619, EC 2.7.6.2). Catalysed by thiamine pyrophosphokinase: Gferi_01665.
- GTP => (8S)-3',8-Cyclo-7,8-dihydroguanosine 5'-triphosphate. GTP + S-Adenosyl-L-methionine + Reduced acceptor <=> (8S)-3',8-Cyclo-7,8-dihydroguanosine 5'-triphosphate + 5'-Deoxyadenosine + L-Methionine + Acceptor (R09394, EC 4.1.99.22). Catalysed by GTP 3',8-cyclase: Gferi_20815.
- (8S)-3',8-Cyclo-7,8-dihydroguanosine 5'-triphosphate => Precursor Z. (8S)-3',8-Cyclo-7,8-dihydroguanosine 5'-triphosphate + H2O <=> Precursor Z + Diphosphate (R11372, EC 4.6.1.17). Catalysed by cyclic pyranopterin monophosphate synthase: Gferi_20820.
- Adenylated molybdopterin => Molybdoenzyme molybdenum cofactor. Adenylated molybdopterin + Molybdate <=> Molybdoenzyme molybdenum cofactor + AMP + H2O (R09735, EC 2.10.1.1). Catalysed by molybdopterin molybdotransferase: Gferi_20805, Gferi_20810.
- 3-Aminopropanal => beta-Alanine. 3-Aminopropanal + NAD+ + H2O <=> beta-Alanine + NADH + H+ (R00904, EC 1.2.1.3). Catalysed by aldehyde dehydrogenase (NAD+): Gferi_21445.
- 8-Amino-7-(carboxyamino)nonanoate => Dethiobiotin. 8-Amino-7-(carboxyamino)nonanoate + ATP <=> Dethiobiotin + ADP + Orthophosphate (R12934, EC 6.3.3.3). Catalysed by dethiobiotin synthetase: Gferi_16115.
- 7,8-Dihydroneopterin 3'-triphosphate => 7,8-Dihydroneopterin. 7,8-Dihydroneopterin 3'-triphosphate + 3 H2O <=> 7,8-Dihydroneopterin + 3 Orthophosphate (R04620, EC 3.1.3.1). Catalysed by alkaline phosphatase: Gferi_13075, Gferi_17345.
- Chorismate => 4-Amino-4-deoxychorismate. Chorismate + L-Glutamine <=> 4-Amino-4-deoxychorismate + L-Glutamate (R01716, EC 2.6.1.85). Catalysed by para-aminobenzoate synthetase component II: Gferi_25395; para-aminobenzoate synthetase component I: Gferi_25400.
- Phylloquinone => Phylloquinol. Phylloquinone + NADH + H+ <=> Phylloquinol + NAD+ (R03816, EC 1.6.5.2). Catalysed by NAD(P)H dehydrogenase (quinone): Gferi_25095.
- GTP => 7,8-Dihydroneopterin 3'-triphosphate. GTP + H2O <=> 7,8-Dihydroneopterin 3'-triphosphate + Formate (R00424, EC 3.5.4.16). Catalysed by GTP cyclohydrolase IA: Gferi_25410.
- 4-Methyl-5-(2-phosphooxyethyl)thiazole + 4-Amino-5-hydroxymethyl-2-methylpyrimidine diphosphate => Thiamin monophosphate. 4-Amino-5-hydroxymethyl-2-methylpyrimidine diphosphate + 4-Methyl-5-(2-phosphooxyethyl)thiazole <=> Diphosphate + Thiamin monophosphate (R03223, EC 2.5.1.3). Catalysed by thiamine-phosphate pyrophosphorylase: Gferi_10040.
- Menaquinone => Menaquinol. Menaquinone + H+ + NADH <=> Menaquinol + NAD+ (R02964, EC 1.6.5.2). Catalysed by NAD(P)H dehydrogenase (quinone): Gferi_25095.
- NAD+ => NADP+. ATP + NAD+ <=> ADP + NADP+ (R00104, EC 2.7.1.23). Catalysed by NAD+ kinase: Gferi_03985, Gferi_05635.
- 6-Hydroxymethyl-7,8-dihydropterin diphosphate => N-[(7,8-Dihydropterin-6-yl)methyl]-4-(beta-D-ribofuranosyl)aniline 5'-phosphate. 6-Hydroxymethyl-7,8-dihydropterin diphosphate + 4-(beta-D-Ribofuranosyl)aniline 5'-phosphate <=> N-[(7,8-Dihydropterin-6-yl)methyl]-4-(beta-D-ribofuranosyl)aniline 5'-phosphate + Diphosphate (R10339, EC 2.5.1.105). Catalysed by 7,8-dihydropterin-6-yl-methyl-4-(beta-D-ribofuranosyl)aminobenzene 5'-phosphate synthase: Gferi_02750.
- Tetrahydrofolate <=> THF-L-glutamate. ATP + Tetrahydrofolate + L-Glutamate <=> ADP + Orthophosphate + THF-L-glutamate (R00942, EC 6.3.2.17). Catalysed by dihydrofolate synthase / folylpolyglutamate synthase: Gferi_04335.
- UDP-glucuronate <=> UDP-D-galacturonate (R01385, EC 5.1.3.6). Catalysed by UDP-glucuronate 4-epimerase: Gferi_19540.
- 4-Amino-5-hydroxymethyl-2-methylpyrimidine => 4-Amino-2-methyl-5-(phosphooxymethyl)pyrimidine. ATP + 4-Amino-5-hydroxymethyl-2-methylpyrimidine <=> ADP + 4-Amino-2-methyl-5-(phosphooxymethyl)pyrimidine (R03471, EC 2.7.1.49). Catalysed by hydroxymethylpyrimidine/phosphomethylpyrimidine kinase: Gferi_10050.
- 5-(2-Hydroxyethyl)-4-methylthiazole => 4-Methyl-5-(2-phosphooxyethyl)thiazole. ATP + 5-(2-Hydroxyethyl)-4-methylthiazole <=> ADP + 4-Methyl-5-(2-phosphooxyethyl)thiazole (R04448, EC 2.7.1.50). Catalysed by hydroxyethylthiazole kinase: Gferi_10045.
- Enzyme N6-(dihydrolipoyl)lysine <=> Enzyme N6-(lipoyl)lysine. Enzyme N6-(dihydrolipoyl)lysine + NAD+ <=> Enzyme N6-(lipoyl)lysine + NADH + H+ (R07618, EC 1.8.1.4). Catalysed by dihydrolipoyl dehydrogenase: Gferi_06340, Gferi_09290, Gferi_16645, Gferi_17225, Gferi_24900.
- L-Methionine => S-Adenosyl-L-methionine. Orthophosphate + Diphosphate + S-Adenosyl-L-methionine <=> ATP + L-Methionine + H2O (R00177, EC 2.5.1.6). Catalysed by S-adenosylmethionine synthetase: Gferi_10840, Gferi_23535.
- Nicotinamide => Nicotinate. Nicotinamide + H2O <=> Nicotinate + Ammonia (R01268, EC 3.5.1.19). Catalysed by nicotinamidase/pyrazinamidase: Gferi_26155.
- Nicotinate => Nicotinate D-ribonucleotide. Nicotinate D-ribonucleotide + Diphosphate + ADP + Orthophosphate <=> Nicotinate + 5-Phospho-alpha-D-ribose 1-diphosphate + ATP + H2O + H+ (R01724, EC 6.3.4.21). Catalysed by nicotinate phosphoribosyltransferase: Gferi_26135.
- Cob(I)alamin => Cobamide coenzyme. ATP + Cob(I)alamin <=> Triphosphate + Cobamide coenzyme (R01492, EC 2.5.1.154, 2.5.1.17). Catalysed by cob(I)alamin adenosyltransferase: Gferi_02090; ethanolamine utilization cobalamin adenosyltransferase: Gferi_15890; cob(I)alamin adenosyltransferase: Gferi_16450, Gferi_24185.
- L-Cysteine => [Enzyme]-S-sulfanylcysteine. [Enzyme]-cysteine + L-Cysteine <=> [Enzyme]-S-sulfanylcysteine + L-Alanine (R07460, EC 2.8.1.7). Catalysed by cysteine desulfurase: Gferi_03090, Gferi_26815.
- Octanoic acid => [Lipoyl-carrier protein E2]-N6-octanoyl-L-lysine. ATP + Octanoic acid + Lipoyl-carrier protein E2 <=> [Lipoyl-carrier protein E2]-N6-octanoyl-L-lysine + AMP + Diphosphate (R12429, EC 6.3.1.20). Catalysed by lipoate---protein ligase: Gferi_17655.
- THF-polyglutamate <=> THF-polyglutamate. ATP + THF-polyglutamate(n) + L-Glutamate <=> ADP + Orthophosphate + THF-polyglutamate(n+1) (R04241, EC 6.3.2.17). Catalysed by dihydrofolate synthase / folylpolyglutamate synthase: Gferi_04335.

[Other genes on the map]
- Gferi_25425: 2-amino-4-hydroxy-6-hydroxymethyldihydropteridine diphosphokinase [K00950; EC 2.7.6.3]

[Modules complete in this genome]
- Adenine ribonucleotide biosynthesis, IMP => ADP,ATP (M00049)
- De novo pyrimidine biosynthesis, glutamine (+ PRPP) => UMP (M00051)
- Pyrimidine ribonucleotide biosynthesis, UMP => UDP/UTP,CDP/CTP (M00052)
- C1-unit interconversion, prokaryotes (M00140)
- Coenzyme A biosynthesis, pantothenate => CoA (M00120)
- Cobalamin biosynthesis, cobyrinate a,c-diamide => cobalamin (M00122)
- Heme biosynthesis, archaea, siroheme => heme (M00847)
- Lipoic acid biosynthesis, plants and bacteria, octanoyl-ACP => dihydrolipoyl-E2/H (M00881)
- Cobalamin biosynthesis, anaerobic, uroporphyrinogen III => sirohydrochlorin => cobyrinate a,c-diamide (M00924)
